SRR9274985.asm1 (Gibbons-Lab/2021_microbiome_course_data): Pentose phosphate pathway
Organism: an organism or community that the file does not name
14 reactions and 12 genes.
The model file names no subsystems; reactions are grouped by the subsystem or pathway that their identifiers have in BiGG, VMH, KEGG or MetaCyc, so a group may be only a fragment of its pathway.

1. Sedoheptulose 1,7-bisphosphate D-glyceraldehyde-3-phosphate-lyase (FBA3), EC 4.1.2.13
   Sedoheptulose 1,7-bisphosphate ⇌ Dihydroxyacetone phosphate + D-Erythrose 4-phosphate  (cytosol)
   Genes: k141_88_2

2. Transaldolase (TALA), EC 2.2.1.2
   Glyceraldehyde 3-phosphate + Sedoheptulose 7-phosphate ⇌ D-Erythrose 4-phosphate + D-Fructose 6-phosphate  (cytosol)
   Genes: k141_25_64

3. Transketolase (TKT2), EC 2.2.1.1
   D-Erythrose 4-phosphate + D-Xylulose 5-phosphate ⇌ D-Fructose 6-phosphate + Glyceraldehyde 3-phosphate  (cytosol)
   Genes: k141_25_63

4. Transketolase (TKT1), EC 2.2.1.1
   Alpha-D-Ribose 5-phosphate + D-Xylulose 5-phosphate ⇌ Glyceraldehyde 3-phosphate + Sedoheptulose 7-phosphate  (cytosol)
   Genes: k141_25_63

5. Glucose 6-phosphate dehydrogenase (G6PDH2r), EC 1.1.1.363, 1.1.1.49
   D-Glucose 6-phosphate + NADP+ ⇌ 6-phospho-D-glucono-1,5-lactone + H+ + NADPH  (cytosol)
   Genes: k141_86_4

6. 6-phosphogluconolactonase (PGL), EC 3.1.1.31
   6-phospho-D-glucono-1,5-lactone + H2O → 6-Phospho-D-gluconate + H+  (cytosol)
   Genes: k141_38_20 or k141_86_2 or k141_86_4

7. 6-phosphogluconate dehydratase (EDD), EC 4.2.1.12
   6-Phospho-D-gluconate → 2-Dehydro-3-deoxy-D-gluconate 6-phosphate + H2O  (cytosol)
   Genes: k141_40_45

8. 2-dehydro-3-deoxy-phosphogluconate aldolase (EDA), EC 4.1.2.14, 4.1.2.55
   2-Dehydro-3-deoxy-D-gluconate 6-phosphate → Glyceraldehyde 3-phosphate + Pyruvate  (cytosol)

9. Phosphogluconate dehydrogenase (GND), EC 1.1.1.351, 1.1.1.44
   6-Phospho-D-gluconate + NADP+ → CO2 + NADPH + D-Ribulose 5-phosphate  (cytosol)
   Genes: k141_42_25

10. Ribulose 5-phosphate 3-epimerase (RPE), EC 5.1.3.1
   D-Ribulose 5-phosphate ⇌ D-Xylulose 5-phosphate  (cytosol)
   Genes: k141_45_49

11. Phosphoketolase (xylulose-5-phosphate utilizing) (PKETX)
   Phosphate + D-Xylulose 5-phosphate → Acetyl phosphate + Glyceraldehyde 3-phosphate + H2O  (cytosol)
   Genes: k141_77_96

12. Ribose-5-phosphate isomerase (RPI), EC 5.3.1.6
   Alpha-D-Ribose 5-phosphate ⇌ D-Ribulose 5-phosphate  (cytosol)
   Genes: k141_24_12

13. Glucose 6 phosphate isomerase (G6PI), EC 5.1.3.15, 5.3.1.9
   D-Glucose 6-phosphate ⇌ Beta D glucose 6 phosphate  (cytosol)
   Genes: k141_80_12

14. Beta-D-Glucose-6-phosphate NADP+ 1-oxoreductase (G6PBDH), EC 1.1.1.363, 1.1.1.49
   Beta D glucose 6 phosphate + NADP+ → 6-phospho-D-glucono-1,5-lactone + H+ + NADPH  (cytosol)
   Genes: k141_86_4